Cardiolipin Biosynthesis CL(18:1(9Z)/18:4(6Z,9Z,12Z,15Z)/22:6(4Z,7Z,10Z,13Z,16Z,19Z)/20:5(5Z,8Z,11Z,14Z,17Z)) (SMP0215137, PW216830)

Organism: Homo sapiens
Category: Metabolite Pathway / Metabolic

Reactions among these elements
1. Dihydroxyacetone phosphate + NADH => Glycerol 3-phosphate + NAD; catalysed by Glycerol-3-phosphate dehydrogenase [NAD(+)], cytoplasmic (GPD1)
2. Oleoyl-CoA + Glycerol 3-phosphate => Coenzyme A + LysoPA(18:1(9Z)/0:0); catalysed by Glycerol-3-phosphate acyltransferase (GPAM), glycerol-3-phosphate acyltransferase
3. LysoPA(18:1(9Z)/0:0) + Stearidonoyl-CoA => Coenzyme A + PA(18:1(9Z)/18:4(6Z,9Z,12Z,15Z)); catalysed by 1-Acyl-sn-glycerol-3-phosphate acyltransferase epsilon

Proteins
Glycerol-3-phosphate dehydrogenase [NAD(+)], cytoplasmic (GPD1, P21695); 1-Acyl-sn-glycerol-3-phosphate acyltransferase epsilon (AGPAT5, Q9NUQ2); Phosphatidate cytidylyltransferase 2 (CDS2, O95674); CDP-diacylglycerol--glycerol-3-phosphate 3-phosphatidyltransferase, mitochondrial (PGS1, Q32NB8); Phosphatidylglycerophosphatase and protein-tyrosine phosphatase 1 (PTPMT1, Q8WUK0); Cardiolipin synthase (CRLS1, Q9UJA2); Glycerol-3-phosphate acyltransferase

Genes in the diagram
GPAM

Metabolites
Coenzyme A; Cytidine monophosphate; Cytidine triphosphate; Dihydroxyacetone phosphate; Glycerol 3-phosphate; Hydrogen Ion; LysoPA(18:1(9Z)/0:0); NAD; NADH; Oleoyl-CoA; PA(18:1(9Z)/18:4(6Z,9Z,12Z,15Z)); PG(16:0/16:0); Phosphate; Pyrophosphate; Stearidonoyl-CoA; Water

Summary
Cardiolipin (CL) is an important component of the inner mitochondrial membrane where it constitutes about 20% of the total lipid composition. It is essential for the optimal function of numerous enzymes that are involved in mitochondrial energy metabolism (Wikipedia). Cardiolipin biosynthesis occurs mainly in the mitochondria, but there also exists an alternative synthesis route for CDP-diacylglycerol that takes place in the endoplasmic reticulum. This second route may supplement this pathway. All membrane-localized enzymes are coloured dark green in the image. First, dihydroxyacetone phosphate (or glycerone phosphate) from glycolysis is used by the cytosolic enzyme glycerol-3-phosphate dehydrogenase [NAD(+)] to synthesize sn-glycerol 3-phosphate. Second, the mitochondrial outer membrane enzyme glycerol-3-phosphate acyltransferase esterifies an acyl-group to the sn-1 position of sn-glycerol 3-phosphate to form 1-acyl-sn-glycerol 3-phosphate (lysophosphatidic acid or LPA). Third, the enzyme 1-acyl-sn-glycerol-3-phosphate acyltransferase converts LPA into phosphatidic acid (PA or 1,2-diacyl-sn-glycerol 3-phosphate) by esterifying an acyl-group to the sn-2 position of the glycerol backbone. PA is then transferred to the inner mitochondrial membrane to continue cardiolipin synthesis. Fourth, magnesium-dependent phosphatidate cytidylyltransferase catalyzes the conversion of PA into CDP-diacylglycerol. Fifth, CDP-diacylglycerol--glycerol-3-phosphate 3-phosphatidyltransferase synthesizes phosphatidylglycerophosphate (PGP). Sixth, phosphatidylglycerophosphatase and protein-tyrosine phosphatase dephosphorylates PGP to form phosphatidylglycerol (PG). Last, cardiolipin synthase catalyzes the synthesis of cardiolipin by transferring a phosphatidyl group from a second CDP-diacylglycerol to PG. It requires a divalent metal cation cofactor.

References
PMID 16678169, PMID 21173190, PMID 22409430, PMID 18238778, PMID 24549054, PMID 7772607, PMID 14702039, PMID 17974005